Pathway: 2-Oxocarboxylic acid metabolism - Thalassospira marina
KEGG pathway thac01210
Organism: Thalassospira marina (Prokaryotes > Bacteria > Alphaproteobacteria > Thalassospira)
Derived from the reference map by orthology, which does not show that the pathway is active here.
Class: Pathway map

## Valine/isoleucine biosynthesis, pyruvate => valine / 2-oxobutanoate => isoleucine (module M00019, complete in this genome)
Step 1: Pyruvate => (S)-2-Acetolactate. (S)-2-Acetolactate + CO2 <=> 2 Pyruvate (R00226, EC 2.2.1.6). Catalysed by acetolactate synthase I/II/III large subunit: CSC3H3_00025, CSC3H3_12565, CSC3H3_13915, CSC3H3_18950, CSC3H3_22890; acetolactate synthase I/III small subunit: CSC3H3_13920.
Step 2: (S)-2-Acetolactate <=> 3-Hydroxy-3-methyl-2-oxobutanoic acid (R05071, EC 1.1.1.86). Catalysed by ketol-acid reductoisomerase: CSC3H3_13925.
Step 3: 3-Hydroxy-3-methyl-2-oxobutanoic acid => (R)-2,3-Dihydroxy-3-methylbutanoate. (R)-2,3-Dihydroxy-3-methylbutanoate + NADP+ <=> 3-Hydroxy-3-methyl-2-oxobutanoic acid + NADPH + H+ (R04440, EC 1.1.1.86). Catalysed by ketol-acid reductoisomerase: CSC3H3_13925.
- Alternative to steps 2-3: (S)-2-Acetolactate => (R)-2,3-Dihydroxy-3-methylbutanoate. (R)-2,3-Dihydroxy-3-methylbutanoate + NADP+ <=> (S)-2-Acetolactate + NADPH + H+ (R04439, EC 1.1.1.86). Catalysed by ketol-acid reductoisomerase: CSC3H3_13925.
Step 4: (R)-2,3-Dihydroxy-3-methylbutanoate => 3-Methyl-2-oxobutanoic acid. (R)-2,3-Dihydroxy-3-methylbutanoate <=> 3-Methyl-2-oxobutanoic acid + H2O (R04441, EC 4.2.1.9). Catalysed by dihydroxy-acid dehydratase: CSC3H3_07025, CSC3H3_22675, ilvD (CSC3H3_23095).
Step 5: 3-Methyl-2-oxobutanoic acid <=> L-Valine. L-Valine + 2-Oxoglutarate <=> 3-Methyl-2-oxobutanoic acid + L-Glutamate (R01214, EC 2.6.1.42). Catalysed by branched-chain amino acid aminotransferase: CSC3H3_04710, CSC3H3_09115, CSC3H3_15600.
Step 6: New starting compound: 2-Oxobutanoate => (S)-2-Aceto-2-hydroxybutanoate. Pyruvate + 2-Oxobutanoate <=> (S)-2-Aceto-2-hydroxybutanoate + CO2 (R08648, EC 2.2.1.6). Catalysed by acetolactate synthase I/II/III large subunit: CSC3H3_00025, CSC3H3_12565, CSC3H3_13915, CSC3H3_18950, CSC3H3_22890; acetolactate synthase I/III small subunit: CSC3H3_13920.
Step 7: (S)-2-Aceto-2-hydroxybutanoate <=> (R)-3-Hydroxy-3-methyl-2-oxopentanoate (R05069, EC 1.1.1.86). Catalysed by ketol-acid reductoisomerase: CSC3H3_13925.
Step 8: (R)-3-Hydroxy-3-methyl-2-oxopentanoate => (R)-2,3-Dihydroxy-3-methylpentanoate. (R)-2,3-Dihydroxy-3-methylpentanoate + NADP+ <=> (R)-3-Hydroxy-3-methyl-2-oxopentanoate + NADPH + H+ (R05068, EC 1.1.1.86). Catalysed by ketol-acid reductoisomerase: CSC3H3_13925.
Step 9: (R)-2,3-Dihydroxy-3-methylpentanoate => (S)-3-Methyl-2-oxopentanoic acid. (R)-2,3-Dihydroxy-3-methylpentanoate <=> (S)-3-Methyl-2-oxopentanoic acid + H2O (R05070, EC 4.2.1.9). Catalysed by dihydroxy-acid dehydratase: CSC3H3_07025, CSC3H3_22675, ilvD.
Step 10: (S)-3-Methyl-2-oxopentanoic acid <=> L-Isoleucine. L-Isoleucine + 2-Oxoglutarate <=> (S)-3-Methyl-2-oxopentanoic acid + L-Glutamate (R02199, EC 2.6.1.42). Catalysed by branched-chain amino acid aminotransferase: CSC3H3_04710, CSC3H3_09115, CSC3H3_15600.

## Citrate cycle, first carbon oxidation, oxaloacetate => 2-oxoglutarate (module M00010, complete in this genome)
Step 1: Oxaloacetate + Acetyl-CoA => Citrate. Citrate + CoA <=> Acetyl-CoA + H2O + Oxaloacetate (R00351, EC 2.3.3.1). Catalysed by citrate synthase: gltA (CSC3H3_10135), CSC3H3_15615.
Step 2: Citrate => Isocitrate. Citrate <=> cis-Aconitate + H2O (R01325, EC 4.2.1.3). Catalysed by aconitate hydratase A / 2-methylisocitrate dehydratase: acnA (CSC3H3_16310). Then: Isocitrate <=> cis-Aconitate + H2O (R01900, EC 4.2.1.3). Catalysed by aconitate hydratase A / 2-methylisocitrate dehydratase: acnA. Alternatively: Citrate <=> Isocitrate (R01324, EC 4.2.1.3). Catalysed by aconitate hydratase A / 2-methylisocitrate dehydratase: acnA.
Step 3: Isocitrate => 2-Oxoglutarate. Isocitrate + NADP+ <=> Oxalosuccinate + NADPH + H+ (R01899, EC 1.1.1.42). Catalysed by isocitrate dehydrogenase: CSC3H3_13565. Then: Oxalosuccinate <=> 2-Oxoglutarate + CO2 (R00268, EC 1.1.1.42). Catalysed by isocitrate dehydrogenase: CSC3H3_13565. Alternatively: Isocitrate + NADP+ <=> 2-Oxoglutarate + CO2 + NADPH + H+ (R00267, EC 1.1.1.42). Catalysed by isocitrate dehydrogenase: CSC3H3_13565.

## Ornithine biosynthesis, glutamate => ornithine (module M00028, complete in this genome)
Step 1: L-Glutamate => N-Acetyl-L-glutamate. Acetyl-CoA + L-Glutamate <=> CoA + N-Acetyl-L-glutamate (R00259, EC 2.3.1.1). Catalysed by glutamate N-acetyltransferase / amino-acid N-acetyltransferase: CSC3H3_17175.
Step 2: N-Acetyl-L-glutamate => N-Acetyl-L-glutamate 5-phosphate. ATP + N-Acetyl-L-glutamate <=> ADP + N-Acetyl-L-glutamate 5-phosphate (R02649, EC 2.7.2.8). Catalysed by acetylglutamate kinase: argB (CSC3H3_03205).
Step 3: N-Acetyl-L-glutamate 5-phosphate => N-Acetyl-L-glutamate 5-semialdehyde. N-Acetyl-L-glutamate 5-semialdehyde + Orthophosphate + NADP+ <=> N-Acetyl-L-glutamate 5-phosphate + NADPH + H+ (R03443, EC 1.2.1.38). Catalysed by N-acetyl-gamma-glutamyl-phosphate reductase: CSC3H3_07605.
Step 4: N-Acetyl-L-glutamate 5-semialdehyde => N-Acetylornithine. N-Acetylornithine + 2-Oxoglutarate <=> N-Acetyl-L-glutamate 5-semialdehyde + L-Glutamate (R02283, EC 2.6.1.11). Catalysed by acetylornithine/N-succinyldiaminopimelate aminotransferase: CSC3H3_00190.
Step 5: N-Acetylornithine => L-Ornithine. N-Acetylornithine + H2O <=> Acetate + L-Ornithine (R00669, EC 3.5.1.16). Catalysed by acetylornithine deacetylase: argE (CSC3H3_00100), argE (CSC3H3_04985), CSC3H3_10650. Alternatively: N-Acetylornithine + L-Glutamate <=> L-Ornithine + N-Acetyl-L-glutamate (R02282, EC 2.3.1.35). Catalysed by glutamate N-acetyltransferase / amino-acid N-acetyltransferase: CSC3H3_17175.

## Leucine biosynthesis, 2-oxoisovalerate => 2-oxoisocaproate (module M00432, complete in this genome)
Step 1: 3-Methyl-2-oxobutanoic acid + Acetyl-CoA => alpha-Isopropylmalate. alpha-Isopropylmalate + CoA <=> Acetyl-CoA + 3-Methyl-2-oxobutanoic acid + H2O (R01213, EC 2.3.3.13). Catalysed by 2-isopropylmalate synthase: CSC3H3_03870, CSC3H3_05290.
Step 2: alpha-Isopropylmalate => (2R,3S)-3-Isopropylmalate. alpha-Isopropylmalate <=> 2-Isopropylmaleate + H2O (R03968, EC 4.2.1.33). Catalysed by 3-isopropylmalate/(R)-2-methylmalate dehydratase large subunit: leuC (CSC3H3_02030); 3-isopropylmalate/(R)-2-methylmalate dehydratase small subunit: leuD (CSC3H3_02020). Then: (2R,3S)-3-Isopropylmalate <=> 2-Isopropylmaleate + H2O (R04001, EC 4.2.1.33). Catalysed by 3-isopropylmalate/(R)-2-methylmalate dehydratase large subunit: leuC; 3-isopropylmalate/(R)-2-methylmalate dehydratase small subunit: leuD.
Step 3: (2R,3S)-3-Isopropylmalate => 4-Methyl-2-oxopentanoate. (2R,3S)-3-Isopropylmalate + NAD+ <=> (2S)-2-Isopropyl-3-oxosuccinate + NADH + H+ (R04426, EC 1.1.1.85). Catalysed by 3-isopropylmalate dehydrogenase: leuB (CSC3H3_02015), CSC3H3_21870. Then: 4-Methyl-2-oxopentanoate + CO2 <=> (2S)-2-Isopropyl-3-oxosuccinate (R01652). Non-enzymatic.

## Ectoine biosynthesis, aspartate => ectoine (module M00033, complete in this genome)
Step 1: L-Aspartate => 4-Phospho-L-aspartate. ATP + L-Aspartate <=> ADP + 4-Phospho-L-aspartate (R00480, EC 2.7.2.4). Catalysed by aspartate kinase: CSC3H3_09580, CSC3H3_13175.
Step 2: 4-Phospho-L-aspartate => L-Aspartate 4-semialdehyde. L-Aspartate 4-semialdehyde + Orthophosphate + NADP+ <=> 4-Phospho-L-aspartate + NADPH + H+ (R02291, EC 1.2.1.11). Catalysed by aspartate-semialdehyde dehydrogenase: CSC3H3_00760, CSC3H3_01980.
Step 3: L-Aspartate 4-semialdehyde => L-2,4-Diaminobutanoate. L-Glutamate + L-Aspartate 4-semialdehyde <=> 2-Oxoglutarate + L-2,4-Diaminobutanoate (R06977, EC 2.6.1.76). Catalysed by diaminobutyrate-2-oxoglutarate transaminase: ectB (CSC3H3_09570), CSC3H3_23820.
Step 4: L-2,4-Diaminobutanoate => N(gamma)-Acetyldiaminobutyrate. L-2,4-Diaminobutanoate + Acetyl-CoA <=> N(gamma)-Acetyldiaminobutyrate + CoA (R06978, EC 2.3.1.178). Catalysed by L-2,4-diaminobutyric acid acetyltransferase: ectA (CSC3H3_09565).
Step 5: N(gamma)-Acetyldiaminobutyrate => Ectoine. N(gamma)-Acetyldiaminobutyrate <=> H2O + Ectoine (R06979, EC 4.2.1.108). Catalysed by L-ectoine synthase: CSC3H3_09575.

## Isoleucine biosynthesis, pyruvate => 2-oxobutanoate (module M00535, partly present)
Step 1: Pyruvate => (R)-2-Methylmalate. Reaction R07399. No gene is listed for this step.
Step 2: (R)-2-Methylmalate => 2-Methylmaleate. (R)-2-Methylmalate <=> 2-Methylmaleate + H2O (R03896, EC 4.2.1.35). Catalysed by 3-isopropylmalate/(R)-2-methylmalate dehydratase large subunit: leuC; 3-isopropylmalate/(R)-2-methylmalate dehydratase small subunit: leuD.
Step 3: 2-Methylmaleate => D-erythro-3-Methylmalate. 2-Methylmaleate + H2O <=> D-erythro-3-Methylmalate (R03898, EC 4.2.1.35). Catalysed by 3-isopropylmalate/(R)-2-methylmalate dehydratase large subunit: leuC; 3-isopropylmalate/(R)-2-methylmalate dehydratase small subunit: leuD.
Step 4: D-erythro-3-Methylmalate => 2-Oxobutanoate. 2-Oxobutanoate + CO2 + NADH + H+ <=> D-erythro-3-Methylmalate + NAD+ (R00994, EC 1.1.1.85). Catalysed by 3-isopropylmalate dehydrogenase: leuB, CSC3H3_21870.

## Further reactions
- Links 2-Oxoglutarate + L-Phenylalanine and L-Glutamate + Phenylpyruvate. L-Phenylalanine + 2-Oxoglutarate <=> Phenylpyruvate + L-Glutamate (R00694, EC 2.6.1.1). Catalysed by aspartate aminotransferase: CSC3H3_15435.
- Links 2-Oxoglutarate + L-Tyrosine and L-Glutamate + 3-(4-Hydroxyphenyl)pyruvate. L-Tyrosine + 2-Oxoglutarate <=> 3-(4-Hydroxyphenyl)pyruvate + L-Glutamate (R00734, EC 2.6.1.1). Catalysed by aspartate aminotransferase: CSC3H3_15435.
- 2-Oxoglutarate => Succinyl-CoA. 2-Oxoglutarate + CoA + NAD+ <=> Succinyl-CoA + CO2 + NADH + H+ (R08549, EC 1.2.1.105). Catalysed by 2-oxoglutarate dehydrogenase E1 component: sucA (CSC3H3_01625); dihydrolipoyl dehydrogenase: CSC3H3_01615, lpdA (CSC3H3_10035); 2-oxoglutarate dehydrogenase E2 component (dihydrolipoamide succinyltransferase): CSC3H3_01620.
- 2-Oxoadipate => Glutaryl-CoA. 2-Oxoadipate + CoA + NAD+ <=> Glutaryl-CoA + CO2 + NADH + H+ (R01933, EC 1.2.1.-). Catalysed by dihydrolipoyl dehydrogenase: CSC3H3_01615, lpdA; 2-oxoglutarate dehydrogenase E2 component (dihydrolipoamide succinyltransferase): CSC3H3_01620.
- Pyruvate => Acetyl-CoA. Pyruvate + CoA + NAD+ <=> Acetyl-CoA + CO2 + NADH + H+ (R00209, EC 1.2.1.104). Catalysed by pyruvate dehydrogenase E1 component subunit alpha: pdhA (CSC3H3_10050); pyruvate dehydrogenase E1 component subunit beta: CSC3H3_10045; pyruvate dehydrogenase E1 component: CSC3H3_17320; dihydrolipoyl dehydrogenase: CSC3H3_01615, lpdA; pyruvate dehydrogenase E2 component (dihydrolipoyllysine-residue acetyltransferase): CSC3H3_10040.
- 3-Methyl-2-oxobutanoic acid => 2-Methylpropanoyl-CoA. 3-Methyl-2-oxobutanoic acid + CoA + NAD+ <=> 2-Methylpropanoyl-CoA + CO2 + NADH + H+ (R01210, EC 1.2.1.25). Catalysed by dihydrolipoyl dehydrogenase: CSC3H3_01615, lpdA.
- 2-Oxobutanoate <=> (S)-2-Aminobutanoate. (S)-2-Aminobutanoate + 2-Oxoglutarate <=> 2-Oxobutanoate + L-Glutamate (R10991, EC 2.6.1.42). Catalysed by branched-chain amino acid aminotransferase: CSC3H3_04710, CSC3H3_09115, CSC3H3_15600.
- (S)-3-Methyl-2-oxopentanoic acid => (S)-2-Methylbutanoyl-CoA. (S)-3-Methyl-2-oxopentanoic acid + CoA + NAD+ <=> (S)-2-Methylbutanoyl-CoA + CO2 + NADH + H+ (R03171, EC 1.2.1.25). Catalysed by dihydrolipoyl dehydrogenase: CSC3H3_01615, lpdA.
- Oxaloacetate <=> L-Aspartate. L-Aspartate + 2-Oxoglutarate <=> Oxaloacetate + L-Glutamate (R00355, EC 2.6.1.1). Catalysed by aspartate aminotransferase: CSC3H3_15435.
- alpha-Isopropylmalate => (2R,3S)-3-Isopropylmalate. (2R,3S)-3-Isopropylmalate <=> alpha-Isopropylmalate (R10170, EC 4.2.1.33). Catalysed by 3-isopropylmalate/(R)-2-methylmalate dehydratase large subunit: leuC; 3-isopropylmalate/(R)-2-methylmalate dehydratase small subunit: leuD.
- (2R,3S)-3-Isopropylmalate => 4-Methyl-2-oxopentanoate. (2R,3S)-3-Isopropylmalate + NAD+ <=> 4-Methyl-2-oxopentanoate + CO2 + NADH + H+ (R10052, EC 1.1.1.85). Catalysed by 3-isopropylmalate dehydrogenase: leuB, CSC3H3_21870.
- 4-Methyl-2-oxopentanoate <=> L-Leucine. L-Leucine + 2-Oxoglutarate <=> 4-Methyl-2-oxopentanoate + L-Glutamate (R01090, EC 2.6.1.42). Catalysed by branched-chain amino acid aminotransferase: CSC3H3_04710, CSC3H3_09115, CSC3H3_15600.
- 4-Methyl-2-oxopentanoate => 3-Methylbutanoyl-CoA. 4-Methyl-2-oxopentanoate + CoA + NAD+ <=> 3-Methylbutanoyl-CoA + CO2 + NADH + H+ (R01651, EC 1.2.1.25). Catalysed by dihydrolipoyl dehydrogenase: CSC3H3_01615, lpdA.
- 2-(2'-Methylthio)ethylmalic acid <=> 3-(2'-Methylthio)ethylmalic acid (R08620, EC 4.2.1.170). Catalysed by 3-isopropylmalate/(R)-2-methylmalate dehydratase large subunit: leuC.
- Links 2-Oxo-5-methylthiopentanoic acid and Homomethionine. 2-Oxo-5-methylthiopentanoic acid + L-Amino acid <=> Homomethionine + 2-Oxo acid (R08622, EC 2.6.1.-). Catalysed by branched-chain amino acid aminotransferase: CSC3H3_04710, CSC3H3_09115, CSC3H3_15600.
- 2-(3'-Methylthio)propylmalic acid <=> 3-(3'-Methylthio)propylmalic acid (R08624, EC 4.2.1.170). Catalysed by 3-isopropylmalate/(R)-2-methylmalate dehydratase large subunit: leuC.
- Links 2-Oxo-6-methylthiohexanoic acid and Dihomomethionine. 2-Oxo-6-methylthiohexanoic acid + L-Amino acid <=> Dihomomethionine + 2-Oxo acid (R08626, EC 2.6.1.-). Catalysed by branched-chain amino acid aminotransferase: CSC3H3_04710, CSC3H3_09115, CSC3H3_15600.
- 2-(4'-Methylthio)butylmalic acid <=> 3-(4'-Methylthio)butylmalic acid (R08628, EC 4.2.1.170). Catalysed by 3-isopropylmalate/(R)-2-methylmalate dehydratase large subunit: leuC.
- 2-(5'-Methylthio)pentylmalic acid <=> 3-(5'-Methylthio)pentylmalic acid (R08634, EC 4.2.1.170). Catalysed by 3-isopropylmalate/(R)-2-methylmalate dehydratase large subunit: leuC.
- 2-(6'-Methylthio)hexylmalic acid <=> 3-(6'-Methylthio)hexylmalic acid (R08641, EC 4.2.1.170). Catalysed by 3-isopropylmalate/(R)-2-methylmalate dehydratase large subunit: leuC.
- 2-(7'-Methylthio)heptylmalic acid <=> 3-(7'-Methylthio)heptylmalic acid (R08645, EC 4.2.1.170). Catalysed by 3-isopropylmalate/(R)-2-methylmalate dehydratase large subunit: leuC.

## Modules complete in this genome
- Valine/isoleucine biosynthesis, pyruvate => valine / 2-oxobutanoate => isoleucine (M00019)
- Ornithine biosynthesis, glutamate => ornithine (M00028)
- Ectoine biosynthesis, aspartate => ectoine (M00033)
- Citrate cycle, first carbon oxidation, oxaloacetate => 2-oxoglutarate (M00010)
- Citrate cycle, second carbon oxidation, 2-oxoglutarate => oxaloacetate (M00011)
- Leucine biosynthesis, 2-oxoisovalerate => 2-oxoisocaproate (M00432)
- Pyruvate oxidation, pyruvate => acetyl-CoA (M00307)
